17_03182016 (cdanielmachado/kefir_paper): Exchange and demand reactions
Organism: an organism or community that the file does not name
5 reactions.

Boundary reactions, extracellular space, both ways: Myo-Inositol; Propanoyl phosphate; L-Rhamnose.
Boundary reactions, cytosol, leaves the system: 4-Hydroxy-benzyl alcohol; Lipoate (protein bound).